Pathway: Biosynthesis of cofactors - Hydrocurvibacter sulfurireducens
KEGG pathway hsj01240
Organism: Hydrocurvibacter sulfurireducens (Prokaryotes > Bacteria > Campylobacterota > Hydrocurvibacte)
Genes are placed on KEGG's reference pathway by orthology. The organism may not use every step.
Only part of this genome's gene assignments is listed here.
Class: Pathway map

## Heme biosynthesis, plants and bacteria, glutamate => heme (module M00121, complete in this genome)
(1) L-Glutamate => L-Glutamyl-tRNA(Glu). tRNA(Glu) + L-Glutamate + ATP <=> L-Glutamyl-tRNA(Glu) + Diphosphate + AMP (R05578, EC 6.1.1.17). Catalysed by glutamyl-tRNA synthetase: gltX (WCY03_00520), gltX (WCY03_05365).
(2) L-Glutamyl-tRNA(Glu) => (S)-4-Amino-5-oxopentanoate. L-Glutamyl-tRNA(Glu) + NADPH + H+ <=> (S)-4-Amino-5-oxopentanoate + tRNA(Glu) + NADP+ (R04109, EC 1.2.1.70). Catalysed by glutamyl-tRNA reductase: hemA (WCY03_04735).
(3) (S)-4-Amino-5-oxopentanoate => 5-Aminolevulinate. Reaction R02272.
(4) 5-Aminolevulinate => Porphobilinogen. 2 5-Aminolevulinate <=> Porphobilinogen + 2 H2O (R00036, EC 4.2.1.24). Catalysed by porphobilinogen synthase: hemB (WCY03_01755).
(5) Porphobilinogen => Hydroxymethylbilane. 4 Porphobilinogen + H2O <=> Hydroxymethylbilane + 4 Ammonia (R00084, EC 2.5.1.61). Catalysed by hydroxymethylbilane synthase: hemC (WCY03_04755).
(6) Hydroxymethylbilane => Uroporphyrinogen III. Reaction R03165.
(7) Uroporphyrinogen III => Coproporphyrinogen III. Uroporphyrinogen III <=> Coproporphyrinogen III + 4 CO2 (R03197, EC 4.1.1.37). Catalysed by uroporphyrinogen decarboxylase: hemE (WCY03_02265).
(8) Coproporphyrinogen III => Protoporphyrinogen IX. Coproporphyrinogen III + 2 S-Adenosyl-L-methionine <=> Protoporphyrinogen IX + 2 CO2 + 2 L-Methionine + 2 5'-Deoxyadenosine (R06895, EC 1.3.98.3). Catalysed by oxygen-independent coproporphyrinogen III oxidase: hemN (WCY03_09120).
(9) Protoporphyrinogen IX => Protoporphyrin. Protoporphyrinogen IX + 3 Acceptor <=> Protoporphyrin + 3 Reduced acceptor (R12605, EC 1.3.99.-). Catalysed by protoporphyrinogen IX oxidase: hemJ (WCY03_01790).
(10) Protoporphyrin => Heme. Protoporphyrin + Fe2+ <=> Heme + 2 H+ (R00310, EC 4.98.1.1). Catalysed by protoporphyrin/coproporphyrin ferrochelatase: hemH (WCY03_05540).

## NAD biosynthesis, aspartate => quinolinate => NAD (module M00115, complete in this genome)
(1) L-Aspartate => Iminoaspartate. L-Aspartate + Oxygen <=> Iminoaspartate + Hydrogen peroxide (R00481, EC 1.4.3.16). Catalysed by L-aspartate oxidase: nadB (WCY03_02460).
(2) Iminoaspartate => Quinolinate. Quinolinate + 2 H2O + Orthophosphate <=> Iminoaspartate + Glycerone phosphate (R04292, EC 2.5.1.72). Catalysed by quinolinate synthase: nadA (WCY03_09360).
(3) Quinolinate => Nicotinate D-ribonucleotide. Nicotinate D-ribonucleotide + Diphosphate + CO2 <=> Quinolinate + 5-Phospho-alpha-D-ribose 1-diphosphate (R03348, EC 2.4.2.19). Catalysed by nicotinate-nucleotide pyrophosphorylase (carboxylating): nadC (WCY03_09355).
(4) Nicotinate D-ribonucleotide => Deamino-NAD+. ATP + Nicotinate D-ribonucleotide <=> Diphosphate + Deamino-NAD+ (R03005, EC 2.7.7.18). Catalysed by nicotinate-nucleotide adenylyltransferase: nadD (WCY03_09560).
(5) Deamino-NAD+ => NAD+. ATP + Deamino-NAD+ + Ammonia <=> AMP + Diphosphate + NAD+ (R00189, EC 6.3.1.5). Catalysed by NAD+ synthase: WCY03_07220.

## Pantothenate biosynthesis, valine/L-aspartate => pantothenate (module M00119, complete in this genome)
(1) L-Valine <=> 3-Methyl-2-oxobutanoic acid. Reaction R01214.
(2) 3-Methyl-2-oxobutanoic acid => 2-Dehydropantoate. 5,10-Methylenetetrahydrofolate + 3-Methyl-2-oxobutanoic acid + H2O <=> Tetrahydrofolate + 2-Dehydropantoate (R01226, EC 2.1.2.11). Catalysed by 3-methyl-2-oxobutanoate hydroxymethyltransferase: panB (WCY03_08805).
(3) 2-Dehydropantoate => (R)-Pantoate. Reaction R02472.
(4) New starting compound: L-Aspartate => beta-Alanine. L-Aspartate <=> beta-Alanine + CO2 (R00489, EC 4.1.1.11). Catalysed by aspartate 1-decarboxylase: panD (WCY03_00405).
(5) (R)-Pantoate + beta-Alanine => Pantothenate. ATP + (R)-Pantoate + beta-Alanine <=> AMP + Diphosphate + Pantothenate (R02473, EC 6.3.2.1). Catalysed by pantoate--beta-alanine ligase: panC (WCY03_02640).

## Adenine ribonucleotide biosynthesis, IMP => ADP,ATP (module M00049, complete in this genome)
(1) IMP => N6-(1,2-Dicarboxyethyl)-AMP. Reaction R01135.
(2) N6-(1,2-Dicarboxyethyl)-AMP => AMP. N6-(1,2-Dicarboxyethyl)-AMP <=> Fumarate + AMP (R01083, EC 4.3.2.2). Catalysed by adenylosuccinate lyase: purB (WCY03_11440).
(3) AMP => ADP. Reaction R00127 or R00333.
(4) ADP => ATP. ATP + NDP <=> ADP + Nucleoside triphosphate (R00331, EC 2.7.4.6). Catalysed by nucleoside-diphosphate kinase: ndk (WCY03_09190).

## Riboflavin biosynthesis, plants and bacteria, GTP => riboflavin/FMN/FAD (module M00125, partly present)
(1) GTP => 2,5-Diamino-6-(5-phospho-D-ribosylamino)pyrimidin-4(3H)-one. GTP + 4 H2O <=> Formate + 2,5-Diamino-6-(5-phospho-D-ribosylamino)pyrimidin-4(3H)-one + 2 Orthophosphate (R00425, EC 3.5.4.25). Catalysed by GTP cyclohydrolase II: ribA (WCY03_01750).
(2) 2,5-Diamino-6-(5-phospho-D-ribosylamino)pyrimidin-4(3H)-one => 5-Amino-6-(5'-phosphoribosylamino)uracil. 2,5-Diamino-6-(5-phospho-D-ribosylamino)pyrimidin-4(3H)-one + H2O <=> 5-Amino-6-(5'-phosphoribosylamino)uracil + Ammonia (R03459, EC 3.5.4.26). Catalysed by diaminohydroxyphosphoribosylaminopyrimidine deaminase / 5-amino-6-(5-phosphoribosylamino)uracil reductase: ribD (WCY03_09305).
(3) 5-Amino-6-(5'-phosphoribosylamino)uracil => 5-Amino-6-(5'-phospho-D-ribitylamino)uracil. 5-Amino-6-(5'-phospho-D-ribitylamino)uracil + NADP+ <=> 5-Amino-6-(5'-phosphoribosylamino)uracil + NADPH + H+ (R03458, EC 1.1.1.193). Catalysed by diaminohydroxyphosphoribosylaminopyrimidine deaminase / 5-amino-6-(5-phosphoribosylamino)uracil reductase: ribD.
(4) 5-Amino-6-(5'-phospho-D-ribitylamino)uracil => 5-Amino-6-(1-D-ribitylamino)uracil. Reaction R07280.
(5) New starting compound: D-Ribulose 5-phosphate => L-3,4-Dihydroxybutan-2-one 4-phosphate. D-Ribulose 5-phosphate <=> L-3,4-Dihydroxybutan-2-one 4-phosphate + Formate (R07281, EC 4.1.99.12). Catalysed by 3,4-dihydroxy 2-butanone 4-phosphate synthase: ribB (WCY03_05710).
(6) 5-Amino-6-(1-D-ribitylamino)uracil + L-3,4-Dihydroxybutan-2-one 4-phosphate => 6,7-Dimethyl-8-(D-ribityl)lumazine. 5-Amino-6-(1-D-ribitylamino)uracil + L-3,4-Dihydroxybutan-2-one 4-phosphate <=> 6,7-Dimethyl-8-(D-ribityl)lumazine + 2 H2O + Orthophosphate (R04457, EC 2.5.1.78). Catalysed by 6,7-dimethyl-8-ribityllumazine synthase: ribE (WCY03_01845).
(7) 6,7-Dimethyl-8-(D-ribityl)lumazine => Riboflavin. 2 6,7-Dimethyl-8-(D-ribityl)lumazine <=> Riboflavin + 5-Amino-6-(1-D-ribitylamino)uracil (R00066, EC 2.5.1.9). Catalysed by riboflavin synthase: ribE (WCY03_10330).
(8) Riboflavin => FMN. Reaction R00549.
(9) FMN => FAD. Reaction R00161.

## Pyrimidine ribonucleotide biosynthesis, UMP => UDP/UTP,CDP/CTP (module M00052, partly present)
(1) UMP <=> UDP. ATP + UMP <=> ADP + UDP (R00158, EC 2.7.4.22). Catalysed by uridylate kinase: pyrH (WCY03_08335).
(2) UDP <=> UTP. ATP + UDP <=> ADP + UTP (R00156, EC 2.7.4.6). Catalysed by nucleoside-diphosphate kinase: ndk.
(3) UTP => CTP. Reaction R00571 or R00573.
(4) CTP <=> CDP. ATP + CDP <=> ADP + CTP (R00570, EC 2.7.4.6). Catalysed by nucleoside-diphosphate kinase: ndk.

## C1-unit interconversion, prokaryotes (module M00140, partly present)
(1) Tetrahydrofolate => 5,10-Methylenetetrahydrofolate. 5,10-Methylenetetrahydrofolate + Glycine + H2O <=> Tetrahydrofolate + L-Serine (R00945, EC 2.1.2.1). Catalysed by glycine hydroxymethyltransferase: WCY03_06920.
(2) 5,10-Methylenetetrahydrofolate <=> 5,10-Methenyltetrahydrofolate. 5,10-Methylenetetrahydrofolate + NADP+ <=> 5,10-Methenyltetrahydrofolate + NADPH (R01220, EC 1.5.1.5). Catalysed by methylenetetrahydrofolate dehydrogenase (NADP+) / methenyltetrahydrofolate cyclohydrolase: folD (WCY03_05840).
(3) 5,10-Methenyltetrahydrofolate <=> 10-Formyltetrahydrofolate. 5,10-Methenyltetrahydrofolate + H2O <=> 10-Formyltetrahydrofolate + H+ (R01655, EC 3.5.4.9). Catalysed by methylenetetrahydrofolate dehydrogenase (NADP+) / methenyltetrahydrofolate cyclohydrolase: folD.
(4) 10-Formyltetrahydrofolate => Tetrahydrofolate. Reaction R00943.

## Further reactions
- Uroporphyrinogen III => Precorrin 2. 2 S-Adenosyl-L-methionine + Uroporphyrinogen III <=> 2 S-Adenosyl-L-homocysteine + Precorrin 2 (R03194, EC 2.1.1.107). Catalysed by uroporphyrin-III C-methyltransferase: cobA (WCY03_00675).
- Enoylglutaryl-[acp] methyl ester => Glutaryl-[acp] methyl ester. Enoylglutaryl-[acp] methyl ester + NADPH + H+ <=> Glutaryl-[acp] methyl ester + NADP+ (R10118, EC 1.3.1.10). Catalysed by enoyl-[acyl-carrier protein] reductase I: fabI (WCY03_09540).
- Enoylpimeloyl-[acp] methyl ester => Pimeloyl-[acyl-carrier protein] methyl ester. Enoylpimeloyl-[acp] methyl ester + NADPH + H+ <=> Pimeloyl-[acyl-carrier protein] methyl ester + NADP+ (R10122, EC 1.3.1.10). Catalysed by enoyl-[acyl-carrier protein] reductase I: fabI.
- Aminoimidazole ribotide => 4-Amino-2-methyl-5-(phosphooxymethyl)pyrimidine. Aminoimidazole ribotide + S-Adenosyl-L-methionine <=> 4-Amino-2-methyl-5-(phosphooxymethyl)pyrimidine + 5'-Deoxyadenosine + L-Methionine + Formate + CO (R03472, EC 4.1.99.17). Catalysed by phosphomethylpyrimidine synthase: thiC (WCY03_03685).
- 4-Hydroxybenzoate + all-trans-Polyprenyl diphosphate => 4-Hydroxy-3-polyprenylbenzoate. all-trans-Polyprenyl diphosphate + 4-Hydroxybenzoate <=> 4-Hydroxy-3-polyprenylbenzoate + Diphosphate (R05000, EC 2.5.1.39). Catalysed by 4-hydroxybenzoate polyprenyltransferase: mqnP (WCY03_02030).
- Coproporphyrin III => Fe-coproporphyrin III. Fe-coproporphyrin III + 2 H+ <=> Coproporphyrin III + Fe2+ (R11329, EC 4.99.1.9). Catalysed by protoporphyrin/coproporphyrin ferrochelatase: hemH.
- 6-(Hydroxymethyl)-7,8-dihydropterin => Dihydropteroate. 6-(Hydroxymethyl)-7,8-dihydropterin + 4-Aminobenzoate <=> Dihydropteroate + H2O (R03066, EC 2.5.1.15). Catalysed by dihydropteroate synthase: folP (WCY03_03510).
- 6-Hydroxymethyl-7,8-dihydropterin diphosphate => Dihydropteroate. 6-Hydroxymethyl-7,8-dihydropterin diphosphate + 4-Aminobenzoate <=> Diphosphate + Dihydropteroate (R03067, EC 2.5.1.15). Catalysed by dihydropteroate synthase: folP.
- D-Glucose 1-phosphate => UDP-glucose. UTP + D-Glucose 1-phosphate <=> Diphosphate + UDP-glucose (R00289, EC 2.7.7.9). Catalysed by UTP--glucose-1-phosphate uridylyltransferase: galU (WCY03_02810).
- O-Phospho-4-hydroxy-L-threonine => 2-Amino-3-oxo-4-phosphonooxybutyrate. O-Phospho-4-hydroxy-L-threonine + NAD+ <=> 2-Amino-3-oxo-4-phosphonooxybutyrate + NADH + H+ (R05681, EC 1.1.1.262). Catalysed by 4-hydroxythreonine-4-phosphate dehydrogenase: pdxA (WCY03_05150).
- 2-Amino-3-oxo-4-phosphonooxybutyrate => 3-Amino-2-oxopropyl phosphate. 2-Amino-3-oxo-4-phosphonooxybutyrate <=> 3-Amino-2-oxopropyl phosphate + CO2 (R07406, EC 1.1.1.262). Catalysed by 4-hydroxythreonine-4-phosphate dehydrogenase: pdxA.
- Pantetheine 4'-phosphate => Dephospho-CoA. ATP + Pantetheine 4'-phosphate <=> Diphosphate + Dephospho-CoA (R03035, EC 2.7.7.3). Catalysed by pantetheine-phosphate adenylyltransferase: coaD (WCY03_06315).
- L-Glutamine => Carbamoyl phosphate. 2 ATP + L-Glutamine + HCO3- + H2O <=> 2 ADP + Orthophosphate + L-Glutamate + Carbamoyl phosphate (R00575, EC 6.3.5.5). Catalysed by carbamoyl-phosphate synthase large subunit: carB (WCY03_08480); carbamoyl-phosphate synthase small subunit: carA (WCY03_10475).
- Orotate + 5-Phospho-alpha-D-ribose 1-diphosphate => Orotidine 5'-phosphate. Orotidine 5'-phosphate + Diphosphate <=> Orotate + 5-Phospho-alpha-D-ribose 1-diphosphate (R01870, EC 2.4.2.10). Catalysed by orotate phosphoribosyltransferase: pyrE (WCY03_11360).
- Orotidine 5'-phosphate => UMP. Orotidine 5'-phosphate <=> UMP + CO2 (R00965, EC 4.1.1.23). Catalysed by orotidine-5'-phosphate decarboxylase: pyrF (WCY03_08380).
- 7,8-Diaminononanoate => Dethiobiotin. ATP + 7,8-Diaminononanoate + CO2 <=> ADP + Orthophosphate + Dethiobiotin (R03182, EC 6.3.3.3). Catalysed by dethiobiotin synthetase: bioD (WCY03_03160).
- 3-[(1-Carboxyvinyl)oxy]benzoate => 6-Amino-6-deoxyfutalosine. S-Adenosyl-L-methionine + 3-[(1-Carboxyvinyl)oxy]benzoate + H2O <=> 6-Amino-6-deoxyfutalosine + L-Methionine + HCO3- (R10667, EC 2.5.1.120). Catalysed by aminodeoxyfutalosine synthase: mqnE (WCY03_03710).
- GTP => (8S)-3',8-Cyclo-7,8-dihydroguanosine 5'-triphosphate. GTP + S-Adenosyl-L-methionine + Reduced acceptor <=> (8S)-3',8-Cyclo-7,8-dihydroguanosine 5'-triphosphate + 5'-Deoxyadenosine + L-Methionine + Acceptor (R09394, EC 4.1.99.22). Catalysed by GTP 3',8-cyclase: moaA (WCY03_00695), moaA (WCY03_10240).
- (8S)-3',8-Cyclo-7,8-dihydroguanosine 5'-triphosphate => Precursor Z. (8S)-3',8-Cyclo-7,8-dihydroguanosine 5'-triphosphate + H2O <=> Precursor Z + Diphosphate (R11372, EC 4.6.1.17). Catalysed by cyclic pyranopterin monophosphate synthase: moaC (WCY03_10830).
- Molybdopterin => Adenylated molybdopterin. ATP + Molybdopterin <=> Diphosphate + Adenylated molybdopterin (R09726, EC 2.7.7.75). Catalysed by molybdopterin adenylyltransferase: mog (WCY03_05195).
- 8-Amino-7-(carboxyamino)nonanoate => Dethiobiotin. 8-Amino-7-(carboxyamino)nonanoate + ATP <=> Dethiobiotin + ADP + Orthophosphate (R12934, EC 6.3.3.3). Catalysed by dethiobiotin synthetase: bioD.
- GTP => 7,8-Dihydroneopterin 3'-triphosphate. GTP + H2O <=> 7,8-Dihydroneopterin 3'-triphosphate + Formate (R00424, EC 3.5.4.16). Catalysed by GTP cyclohydrolase IA: folE (WCY03_11395).
- L-Methionine => S-Adenosyl-L-methionine. Orthophosphate + Diphosphate + S-Adenosyl-L-methionine <=> ATP + L-Methionine + H2O (R00177, EC 2.5.1.6). Catalysed by S-adenosylmethionine synthetase: metK (WCY03_09200).

## Other genes on the map
- folK (WCY03_09270): 2-amino-4-hydroxy-6-hydroxymethyldihydropteridine diphosphokinase [K00950; EC 2.7.6.3]

## Modules complete in this genome
- Adenine ribonucleotide biosynthesis, IMP => ADP,ATP (M00049)
- NAD biosynthesis, aspartate => quinolinate => NAD (M00115)
- Pantothenate biosynthesis, valine/L-aspartate => pantothenate (M00119)
- Coenzyme A biosynthesis, pantothenate => CoA (M00120)
- Heme biosynthesis, plants and bacteria, glutamate => heme (M00121)
- Biotin biosynthesis, pimeloyl-ACP/CoA => biotin (M00123)
